A KEGG organism pathway
Organism: Hydractinia symbiolongicarpus (Eukaryotes > Animals > other Eumetazoa > Cnidarians)
The steps and any description are KEGG's general ones. This genome's genes are matched to them by orthology.

## Reaction sequence 1
Step 1: Glycerone phosphate <=> D-Glyceraldehyde 3-phosphate. D-Glyceraldehyde 3-phosphate <=> Glycerone phosphate (R01015, EC 5.3.1.1). Catalysed by triosephosphate isomerase (TIM): 130656282.
Step 2: D-Glyceraldehyde 3-phosphate <=> 3-Phospho-D-glyceroyl phosphate. D-Glyceraldehyde 3-phosphate + Orthophosphate + NAD+ <=> 3-Phospho-D-glyceroyl phosphate + NADH + H+ (R01061, EC 1.2.1.12). Catalysed by glyceraldehyde 3-phosphate dehydrogenase (phosphorylating): 130613902.
Step 3: 3-Phospho-D-glyceroyl phosphate <=> 3-Phospho-D-glycerate. ATP + 3-Phospho-D-glycerate <=> ADP + 3-Phospho-D-glyceroyl phosphate (R01512, EC 2.7.2.3). Catalysed by phosphoglycerate kinase: 130655493.
Step 4: 3-Phospho-D-glycerate <=> 2-Phospho-D-glycerate. 2-Phospho-D-glycerate <=> 3-Phospho-D-glycerate (R01518, EC 5.4.2.12). Catalysed by 2,3-bisphosphoglycerate-independent phosphoglycerate mutase: 130644815.
Step 5: 2-Phospho-D-glycerate <=> Phosphoenolpyruvate. 2-Phospho-D-glycerate <=> Phosphoenolpyruvate + H2O (R00658, EC 4.2.1.11). Catalysed by enolase 1/2/3: 130614559; enolase 4: 130645310.
Step 6: Phosphoenolpyruvate => Pyruvate. ATP + Pyruvate <=> ADP + Phosphoenolpyruvate (R00200, EC 2.7.1.40). Catalysed by pyruvate kinase: 130656660.

## Reaction sequence 2
Step 1: D-Fructose 6-phosphate + D-Glyceraldehyde 3-phosphate <=> D-Erythrose 4-phosphate + D-Xylulose 5-phosphate (R01067, EC 2.2.1.1). Catalysed by transketolase: 130626143.
Step 2: D-Erythrose 4-phosphate + D-Fructose 6-phosphate <=> Sedoheptulose 7-phosphate + D-Glyceraldehyde 3-phosphate. Sedoheptulose 7-phosphate + D-Glyceraldehyde 3-phosphate <=> D-Erythrose 4-phosphate + D-Fructose 6-phosphate (R08575, EC 2.2.1.2). Catalysed by transaldolase: 130655198.
Step 3: Sedoheptulose 7-phosphate + D-Glyceraldehyde 3-phosphate <=> D-Ribose 5-phosphate + D-Xylulose 5-phosphate (R01641, EC 2.2.1.1). Catalysed by transketolase: 130626143.
Step 4: D-Xylulose 5-phosphate <=> D-Ribulose 5-phosphate. D-Ribulose 5-phosphate <=> D-Xylulose 5-phosphate (R01529, EC 5.1.3.1). Catalysed by ribulose-phosphate 3-epimerase: 130621125.
Step 5: D-Ribulose 5-phosphate <=> D-Ribose 5-phosphate. D-Ribose 5-phosphate <=> D-Ribulose 5-phosphate (R01056, EC 5.3.1.6). Catalysed by ribose 5-phosphate isomerase A: 130644796.

## Reaction sequence 3
Step 1: Oxaloacetate + Acetyl-CoA => Citrate. Citrate + CoA <=> Acetyl-CoA + H2O + Oxaloacetate (R00351, EC 2.3.3.1). Catalysed by citrate synthase: 130622180.
Step 2: Citrate => Isocitrate. Citrate <=> cis-Aconitate + H2O (R01325, EC 4.2.1.3). Catalysed by aconitate hydratase: 130648841, 130654990. Then: Isocitrate <=> cis-Aconitate + H2O (R01900, EC 4.2.1.3). Catalysed by aconitate hydratase: 130648841, 130654990. Alternatively: Citrate <=> Isocitrate (R01324, EC 4.2.1.3). Catalysed by aconitate hydratase: 130648841, 130654990.
Step 3: Isocitrate => 2-Oxoglutarate. Isocitrate + NADP+ <=> Oxalosuccinate + NADPH + H+ (R01899, EC 1.1.1.42). Catalysed by isocitrate dehydrogenase: 130629276, 130646929. Then: Oxalosuccinate <=> 2-Oxoglutarate + CO2 (R00268, EC 1.1.1.42). Catalysed by isocitrate dehydrogenase: 130629276, 130646929. Alternatively: Isocitrate + NADP+ <=> 2-Oxoglutarate + CO2 + NADPH + H+ (R00267, EC 1.1.1.42). Catalysed by isocitrate dehydrogenase: 130629276, 130646929. Alternatively: Isocitrate + NAD+ <=> 2-Oxoglutarate + CO2 + NADH + H+ (R00709, EC 1.1.1.41). Catalysed by isocitrate dehydrogenase (NAD+): 130638631, 130641979, 130644753, 130645363.

## Reaction sequence 4
Step 1: 3-Phospho-D-glycerate <=> 3-Phosphonooxypyruvate. 3-Phospho-D-glycerate + NAD+ <=> 3-Phosphonooxypyruvate + NADH + H+ (R01513, EC 1.1.1.95). Catalysed by D-3-phosphoglycerate dehydrogenase / 2-oxoglutarate reductase: 130621698.
Step 2: 3-Phosphonooxypyruvate <=> O-Phospho-L-serine. O-Phospho-L-serine + 2-Oxoglutarate <=> 3-Phosphonooxypyruvate + L-Glutamate (R04173, EC 2.6.1.52). Catalysed by phosphoserine aminotransferase: 130656784.
Step 3: O-Phospho-L-serine => L-Serine. O-Phospho-L-serine + H2O <=> L-Serine + Orthophosphate (R00582, EC 3.1.3.3). Catalysed by phosphoserine phosphatase: 130624035.

## Reaction sequence 5
Step 1: L-Glutamate => L-Glutamyl 5-phosphate. ATP + L-Glutamate <=> ADP + L-Glutamyl 5-phosphate (R00239, EC 2.7.2.11). Catalysed by delta-1-pyrroline-5-carboxylate synthetase: 130645249.
Step 2: L-Glutamyl 5-phosphate => L-Glutamate 5-semialdehyde. L-Glutamate 5-semialdehyde + Orthophosphate + NADP+ <=> L-Glutamyl 5-phosphate + NADPH + H+ (R03313, EC 1.2.1.41). Catalysed by delta-1-pyrroline-5-carboxylate synthetase: 130645249.
Step 3: L-Glutamate 5-semialdehyde => (S)-1-Pyrroline-5-carboxylate. L-Glutamate 5-semialdehyde <=> (S)-1-Pyrroline-5-carboxylate + H2O (R03314). Non-enzymatic.
Step 4: (S)-1-Pyrroline-5-carboxylate => L-Proline. L-Proline + NADP+ <=> (S)-1-Pyrroline-5-carboxylate + NADPH + H+ (R01251, EC 1.5.1.2). Catalysed by pyrroline-5-carboxylate reductase: 130645130, 130654439.

## Reaction sequence 6
Step 1: Carbamoyl phosphate + L-Ornithine => L-Citrulline. Carbamoyl phosphate + L-Ornithine <=> Orthophosphate + L-Citrulline (R01398, EC 2.1.3.3). Catalysed by ornithine carbamoyltransferase: 130645560.
Step 2: L-Citrulline + L-Aspartate => N-(L-Arginino)succinate. ATP + L-Citrulline + L-Aspartate <=> AMP + Diphosphate + N-(L-Arginino)succinate (R01954, EC 6.3.4.5). Catalysed by argininosuccinate synthase: 130612669.
Step 3: N-(L-Arginino)succinate => L-Arginine + Fumarate. N-(L-Arginino)succinate <=> Fumarate + L-Arginine (R01086, EC 4.3.2.1). Catalysed by argininosuccinate lyase: 130621703, 130622455.

## Reaction sequence 7
Step 1: L-Serine + L-Homocysteine => L-Cystathionine. L-Serine + L-Homocysteine <=> L-Cystathionine + H2O (R01290, EC 4.2.1.22). Catalysed by cystathionine beta-synthase: 130636287.
Step 2: L-Cystathionine => L-Cysteine. L-Cystathionine + H2O <=> L-Cysteine + Ammonia + 2-Oxobutanoate (R01001, EC 4.4.1.1). Catalysed by cystathionine gamma-lyase: 130630450.

## Further reactions
  Pyruvate => (S)-2-Acetolactate. (S)-2-Acetolactate + CO2 <=> 2 Pyruvate (R00226, EC 2.2.1.6). Catalysed by acetolactate synthase I/II/III large subunit: 130644320.
  3-Methyl-2-oxobutanoic acid <=> L-Valine. L-Valine + 2-Oxoglutarate <=> 3-Methyl-2-oxobutanoic acid + L-Glutamate (R01214, EC 2.6.1.42). Catalysed by branched-chain amino acid aminotransferase: 130612563, 130612671.
  2-Oxobutanoate => (S)-2-Aceto-2-hydroxybutanoate. Pyruvate + 2-Oxobutanoate <=> (S)-2-Aceto-2-hydroxybutanoate + CO2 (R08648, EC 2.2.1.6). Catalysed by acetolactate synthase I/II/III large subunit: 130644320.
  (S)-3-Methyl-2-oxopentanoic acid <=> L-Isoleucine. L-Isoleucine + 2-Oxoglutarate <=> (S)-3-Methyl-2-oxopentanoic acid + L-Glutamate (R02199, EC 2.6.1.42). Catalysed by branched-chain amino acid aminotransferase: 130612563, 130612671.
  L-Homocysteine => L-Methionine. 5-Methyltetrahydrofolate + L-Homocysteine <=> Tetrahydrofolate + L-Methionine (R00946, EC 2.1.1.13). Catalysed by 5-methyltetrahydrofolate--homocysteine methyltransferase: 130657972.
  L-Threonine => 2-Oxobutanoate. L-Threonine <=> 2-Oxobutanoate + Ammonia (R00996, EC 4.3.1.19). Catalysed by threonine dehydratase: 130649031, 130649401; L-serine/L-threonine ammonia-lyase: 130648849.
  L-Methionine => S-Adenosyl-L-methionine. Orthophosphate + Diphosphate + S-Adenosyl-L-methionine <=> ATP + L-Methionine + H2O (R00177, EC 2.5.1.6). Catalysed by S-adenosylmethionine synthetase: 130628911, 130648037, 130653895.
  L-Arginine => L-Ornithine + Urea. L-Arginine + H2O <=> L-Ornithine + Urea (R00551, EC 3.5.3.1). Catalysed by arginase: 130657963.
  D-Fructose 6-phosphate <=> D-Fructose 1,6-bisphosphate. ATP + D-Fructose 6-phosphate <=> ADP + D-Fructose 1,6-bisphosphate (R00756, EC 2.7.1.11). Catalysed by 6-phosphofructokinase 1: 130647128.
  D-Fructose 1,6-bisphosphate <=> D-Glyceraldehyde 3-phosphate. D-Fructose 1,6-bisphosphate <=> Glycerone phosphate + D-Glyceraldehyde 3-phosphate (R01068, EC 4.1.2.13). Catalysed by fructose-bisphosphate aldolase, class I: 130623429.
  Phenylpyruvate => L-Phenylalanine. L-Phenylalanine + 2-Oxoglutarate <=> Phenylpyruvate + L-Glutamate (R00694, EC 2.6.1.1). Catalysed by aspartate aminotransferase, cytoplasmic: 130644849, 130645968; aspartate aminotransferase, mitochondrial: 130613700.
  3-(4-Hydroxyphenyl)pyruvate => L-Tyrosine. L-Tyrosine + 2-Oxoglutarate <=> 3-(4-Hydroxyphenyl)pyruvate + L-Glutamate (R00734, EC 2.6.1.1). Catalysed by aspartate aminotransferase, cytoplasmic: 130644849, 130645968; aspartate aminotransferase, mitochondrial: 130613700.
  D-Ribose 5-phosphate => 5-Phospho-alpha-D-ribose 1-diphosphate. ATP + D-Ribose 5-phosphate <=> AMP + 5-Phospho-alpha-D-ribose 1-diphosphate (R01049, EC 2.7.6.1). Catalysed by ribose-phosphate pyrophosphokinase: 130654405.
  Pyruvate => Oxaloacetate. ATP + Pyruvate + HCO3- <=> ADP + Orthophosphate + Oxaloacetate (R00344, EC 6.4.1.1). Catalysed by pyruvate carboxylase: 130657685.
  L-Aspartate <=> Oxaloacetate. L-Aspartate + 2-Oxoglutarate <=> Oxaloacetate + L-Glutamate (R00355, EC 2.6.1.1). Catalysed by aspartate aminotransferase, cytoplasmic: 130644849, 130645968; aspartate aminotransferase, mitochondrial: 130613700.
  L-Aspartate => L-Asparagine. ATP + L-Aspartate + L-Glutamine + H2O <=> AMP + Diphosphate + L-Asparagine + L-Glutamate (R00578, EC 6.3.5.4). Catalysed by asparagine synthase (glutamine-hydrolysing): 130621793.
  L-Glutamate => L-Glutamine. ATP + L-Glutamate + Ammonia <=> ADP + Orthophosphate + L-Glutamine (R00253, EC 6.3.1.2). Catalysed by glutamine synthetase: 130639621, 130642601.
  L-Threonine <=> Glycine. L-Threonine <=> Glycine + Acetaldehyde (R00751, EC 4.1.2.48). Catalysed by threonine aldolase: 130623651.
  Glycine <=> L-Serine. 5,10-Methylenetetrahydrofolate + Glycine + H2O <=> Tetrahydrofolate + L-Serine (R00945, EC 2.1.2.1). Catalysed by glycine hydroxymethyltransferase: 130622722, 130649529.
  L-Serine => Pyruvate. L-Serine <=> Pyruvate + Ammonia (R00220, EC 4.3.1.17, 4.3.1.19). Catalysed by threonine dehydratase: 130649031, 130649401; L-serine/L-threonine ammonia-lyase: 130648849.
  2-Oxoglutarate <=> L-Glutamate. L-Alanine + 2-Oxoglutarate <=> Pyruvate + L-Glutamate (R00258, EC 2.6.1.2). Catalysed by alanine transaminase: 130614265.
  (S)-1-Pyrroline-5-carboxylate => L-Proline. L-Proline + NAD+ <=> (S)-1-Pyrroline-5-carboxylate + NADH + H+ (R01248, EC 1.5.1.2). Catalysed by pyrroline-5-carboxylate reductase: 130645130, 130654439.
  L-Phenylalanine => L-Tyrosine. Tetrahydrobiopterin + L-Phenylalanine + Oxygen <=> Dihydrobiopterin + L-Tyrosine + H2O (R01795, EC 1.14.16.1). Catalysed by phenylalanine-4-hydroxylase: 130654060.
  L-Leucine <=> 4-Methyl-2-oxopentanoate. L-Leucine + 2-Oxoglutarate <=> 4-Methyl-2-oxopentanoate + L-Glutamate (R01090, EC 2.6.1.42). Catalysed by branched-chain amino acid aminotransferase: 130612563, 130612671.

The pathway described above: Biosynthesis of amino acids - Hydractinia symbiolongicarpus
KEGG pathway hsy01230
Class: Pathway map

This map presents a modular architecture of the biosynthesis pathways of twenty amino acids, which may be viewed as consisting of the core part and its extensions. The core part is the KEGG module for conversion of three-carbon compounds from glyceraldehyde-3P to pyruvate, together with the pathways around serine and glycine. This KEGG module is the most conserved one in the KEGG MODULE database and is found in almost all the completely sequenced genomes. The extensions are the pathways containing the reaction modules RM001, RM033, RM032, and RM002 for biosynthesis of branched-chain amino acids (left) and basic amino acids (bottom), and the pathways for biosynthesis of histidine and aromatic amino acids (top right). It is interesting to note that the so-called essential amino acids that cannot be synthesized in human and other organisms generally appear in these extensions. Furthermore, the bottom extension of basic amino acids appears to be most divergent containing multiple pathways for lysine biosynthesis and multiple gene sets for arginine biosynthesis.

## Modules complete in this genome
  Serine biosynthesis, glycerate-3P => serine (M00020)
  Cysteine biosynthesis, homocysteine + serine => cysteine (M00338)
  Citrate cycle, first carbon oxidation, oxaloacetate => 2-oxoglutarate (M00010)
  Glycolysis, core module involving three-carbon compounds (M00002)
  PRPP biosynthesis, ribose-5P => PRPP (M00005)
  Pentose phosphate pathway, non-oxidative phase, fructose-6P => ribose-5P (M00007)
  Proline biosynthesis, glutamate => proline (M00015)
  Arginine biosynthesis, ornithine => arginine (M00844)
